One subsystem of AGORA2 Enterococcus faecalis UAA409, a genome-scale metabolic model of Enterococcus faecalis UAA409, version 2.01: 9 reactions and 6 genes.

reaction | equation | compartment | EC | gene rule | PMID
Myo-Inositol 1-Phosphatase | H2O + 1D-myo-inositol 1-phosphate(2-) => myo-inositol + phosphate | cytosol | 3.1.3.25 | UIU_RS13560 | -
inositol 2 dehydrogenase | myo-inositol + NAD+ => 2-Inosose + H+ + NADH | cytosol | 1.1.1.18 | UIU_RS12880 | -
2-Inosose dehydratase | 2-Inosose => D-2,3-Diketo 4-deoxy-epi-inositol + H2O | cytosol | 4.2.1.44 | UIU_RS12875 | -
D-2,3-Diketo 4-deoxy-epi-inositol dehydratase | D-2,3-Diketo 4-deoxy-epi-inositol + H2O => 2-deoxy-5-keto-D-gluconic acid + H+ | cytosol | 3.7.1 | UIU_RS12900 | -
5-deoxy-glucuronate isomerase (EC 5.3.1.-) | 5-Deoxy glucuronic acid <=> 2-deoxy-5-keto-D-gluconic acid | cytosol | 5.3.1.30 | UIU_RS12895 | -
2-Deoxy-5-Keto-D-gluconate kinase | ATP + 2-deoxy-5-keto-D-gluconic acid => ADP + 6-phosphonato-5-dehydro-2-deoxy-D-gluconate(3-) + H+ | cytosol | 2.7.1.92 | UIU_RS12905 and UIU_RS12895 | -
D-2,3-Dikety 4-deoxy-epi-inisitol dehydratase | D-2,3-Diketo 4-deoxy-epi-inositol + H2O => 5-Deoxy glucuronic acid + H+ | cytosol | 3.7.1.22 | UIU_RS12900 | -
Myo-Inositol 3-Phosphatase | H2O + 1D-myo-inositol 3-phosphate(2-) => myo-inositol + phosphate | cytosol | 3.1.3.25 | UIU_RS13560 | -
Myo-Inositol 4-Phosphatase | H2O + 1D-myo-inositol 4-phosphate(2-) => myo-inositol + phosphate | cytosol | 3.1.3.25 | UIU_RS13560 | -

Subsystem: Inositol phosphate metabolism